Pyrimidine catabolism in Staphylococcus aureus M0460
Subsystem of AGORA2 Staphylococcus aureus M0460, a genome-scale metabolic model of Staphylococcus aureus M0460, version 2.01. It holds 10 reactions and 4 genes.

1. DCMP Deaminase, EC 3.5.4.12
   dCMP + H2O + H+ ⇌ dUMP + Ammonium  (cytosol)
   Genes: B965_RS09155
   Rhea 22927; KEGG R01663; MetaNetX MNXR97185

2. 5-Nucleotidase (dUMP), EC 3.1.3.5, 3.1.3.89
   dUMP + H2O → Deoxyuridine + phosphate  (cytosol)
   Genes: B965_RS15220
   Rhea 29358; KEGG R02102; MetaNetX MNXR102028

3. 5-Nucleotidase (UMP), EC 3.1.3.5
   H2O + UMP → phosphate + Uridine  (cytosol)
   Genes: B965_RS15220
   Rhea 29362; KEGG R00963; MetaNetX MNXR102032

4. Pyrimidine-Nucleoside Phosphorylase (Uracil), EC 2.4.2.2, 2.4.2.3
   phosphate + Uridine ⇌ alpha-D-Ribose 1-phosphate + uracil  (cytosol)
   Genes: B965_RS12245
   Rhea 24391; KEGG R01876; MetaNetX MNXR103377

5. pyrimidine nucleoside phosphorylase cytosine, EC 2.4.2.2
   cytosine + alpha-D-Ribose 1-phosphate ⇌ Cytidine + phosphate  (cytosol)
   Genes: B965_RS12245
   MetaNetX MNXR4547

6. Cytidine Deaminase, EC 3.5.4.5
   Cytidine + H2O + H+ → Ammonium + Uridine  (cytosol)
   Genes: B965_RS09055
   Rhea 16072; KEGG R01878; MetaNetX MNXR97039

7. 5-Nucleotidase (dCMP), EC 3.1.3.5, 3.1.3.89
   dCMP + H2O → Deoxycytidine + phosphate  (cytosol)
   Genes: B965_RS15220
   Rhea 29366; KEGG R01664; MetaNetX MNXR102033

8. Deoxycytidine Deaminase, EC 3.5.4.5
   Deoxycytidine + H2O + H+ → Deoxyuridine + Ammonium  (cytosol)
   Genes: B965_RS09055
   Rhea 13436; KEGG R02485; MetaNetX MNXR97207

9. 5-Nucleotidase (CMP), EC 3.1.3.5, 3.1.3.91
   CMP + H2O → Cytidine + phosphate  (cytosol)
   Genes: B965_RS15220
   Rhea 29370; KEGG R00511; MetaNetX MNXR102034

10. 5-Nucleotidase (dTMP), EC 3.1.3.35, 3.1.3.5, 3.1.3.89
   dTMP + H2O → phosphate + Thymidine  (cytosol)
   Genes: B965_RS15220
   Rhea 11083; KEGG R01569; MetaNetX MNXR102035

Genes: B965_RS09055, B965_RS09155, B965_RS15220, B965_RS12245